One subsystem of SRR9275369.asm1 (Gibbons-Lab/2021_microbiome_course_data), a genome-scale metabolic model of an organism or community that the file does not name: 4 reactions and 1 gene.
The model file names no subsystems; reactions are grouped by the subsystem or pathway that their identifiers have in BiGG, VMH, KEGG or MetaCyc, so a group may be only a fragment of its pathway.

1. 3-oxoadipate enol-lactone hydrolase, EC 3.1.1.24
   5-Oxo-4,5-dihydrofuran-2-acetate + H2O → 3-Oxoadipate + H+  (cytosol)

2. 3-oxoadipate CoA-transferase, EC 2.8.3.6
   3-Oxoadipate + Succinyl-CoA → 3-Oxoadipyl-CoA + Succinate  (cytosol)

3. Protocatechuate 3 4 dioxygenase, EC 1.13.11.3
   3,4-Dihydroxybenzoate + O2 → Cis,cis-Butadiene-1,2,4-tricarboxylate + 2 H+  (cytosol)

4. 3 carboxy cis cis muconate cycloisomerase, EC 5.5.1.2
   Cis,cis-Butadiene-1,2,4-tricarboxylate + H+ → 4-Carboxymuconolactone  (cytosol)
   Genes: k141_51_299

Subsystem: Aromatic Compounds Degradation, B Ketoadipate pathway